One subsystem of Path2Models BMID000000142831, a genome-scale metabolic model of Providencia stuartii (strain MRSN 2154): 6 reactions and 8 genes.
The model assigns no subsystems; reactions are grouped by the KEGG pathway of their KEGG reaction, so a group may be only a fragment of its pathway. Arrows are two-way because the pipeline did not curate directions.

reaction | equation | compartment | EC | gene rule | PMID
(S)-3-Hydroxybutanoyl-CoA:NAD+ oxidoreductase | H(+) + NADH(2-) + acetoacetyl-CoA(4-) <=> (S)-3-hydroxybutanoyl-CoA(4-) + NAD(+) | intracellular | 1.1.1.157, 1.1.1.211, 1.1.1.35 | S70_02675 or S70_07695 or S70_09370 | -
(S)-3-Hydroxybutanoyl-CoA hydro-lyase | H2O + crotonoyl-CoA(4-) <=> (S)-3-hydroxybutanoyl-CoA(4-) | intracellular | 4.2.1.-, 4.2.1.116, 4.2.1.17, 4.2.1.55 | S70_02675 or S70_07695 or S70_09360 | -
Butanoyl-CoA:(acceptor) 2,3-oxidoreductase | H(+) + NADH(2-) + crotonoyl-CoA(4-) <=> butanoyl-CoA + NAD(+) | intracellular | 1.3.1.44, 1.3.8.1, 1.3.99.2 | S70_05995 | -
D-Lysine:2-oxocarboxylate aminotransferase | a 2-oxocarboxylate + D-lysinium(1+) <=> a D-amino acid + 6-amino-2-oxohexanoic acid zwitterion | intracellular | 2.6.1.21 | S70_01940 | -
2-Oxoadipate:lipoamde 2-oxidoreductase(decarboxylating and acceptor-succinylating) | 2 H(+) + 2-oxoadipate(2-) + Enzyme N6-(lipoyl)lysine <=> CO(2) + [Dihydrolipoyllysine-residue succinyltransferase] S-glutaryldihydrolipoyllysine | intracellular | 1.2.4.2 | S70_15760 | -
Glutaryl-CoA:dihydrolipoamide S-succinyltransferase | dihydrolipoylprotein + glutaryl-CoA(5-) <=> CoA + [Dihydrolipoyllysine-residue succinyltransferase] S-glutaryldihydrolipoyllysine | intracellular | 2.3.1.61 | S70_15765 | -

Genes: S70_02675, S70_07695, S70_09370, S70_09360, S70_01940, S70_15760, S70_15765, S70_05995

Subsystem: Lysine degradation